One subsystem of SRR9220042.asm1 (Gibbons-Lab/2021_microbiome_course_data), a genome-scale metabolic model of an organism or community that the file does not name: 5 reactions and 9 genes.
The model file names no subsystems; reactions are grouped by the subsystem or pathway that their identifiers have in BiGG, VMH, KEGG or MetaCyc, so a group may be only a fragment of its pathway.

1. Aldehyde dehydrogenase  formaldehyde  NAD, EC 1.2.1.46
   Formaldehyde + H2O + NAD+ -> Formate + 2 H+ + NADH  (cytosol)
   Genes: k141_132_51 or k141_194_82 or k141_246_13

2. CYTBD2
   2 H+ [cytosol] + Menaquinol 8 [cytosol] + 0.5 O2 [cytosol] -> H2O [cytosol] + 2 H+ [extracellular space] + Menaquinone 8 [cytosol]
   Genes: k141_234_148 and k141_300_8 and k141_311_27

3. Formyl coa hydrolase, EC 3.1.2.10
   Formyl-CoA(4-) + H2O -> CoA + Formate + H+  (cytosol)
   Genes: k141_253_10

4. CMCBTFL
   Carboxymycobactin T (R=8 carbon, final carbon is carboxyl group) [cytosol] + Iron (Fe3+) [extracellular space] -> Iron(III) chelated carboxymycobactin T (R=8 carbon, final carbon is carboxyl group) [cytosol]
   Genes: k141_9_26 and k141_9_27

5. CMCBTFU
   Iron(III) chelated carboxymycobactin T (R=8 carbon, final carbon is carboxyl group) -> Carboxymycobactin T (R=8 carbon, final carbon is carboxyl group) + Iron (Fe3+) + H+  (cytosol)
   Genes: k141_9_26 and k141_9_27

Genes: k141_132_51, k141_194_82, k141_246_13, k141_9_26, k141_9_27, k141_234_148, k141_300_8, k141_311_27, k141_253_10

Subsystem: Redox Metabolism